photorespiration III in an organism or community that the file does not name
Subsystem of Andres (Talon-Jost/SynCom), a genome-scale metabolic model of an organism or community that the file does not name. It holds 9 reactions and 13 genes.

reaction | equation | compartment | EC | gene rule | PMID
2-Phosphoglycolate phosphohydrolase | H2O + 2-Phosphoglycolate -> Phosphate + Glycolate | cytosol | 3.1.3.18 | gnl_DSMZ_unitig_0_quiver_consensus_6371438_6370623 | -
Glycolate:NAD+ oxidoreductase | NAD + Glycolate -> H+ + Glyoxalate + NADH | cytosol | 1.1.1.26 | gnl_DSMZ_unitig_0_quiver_consensus_2787574_2786663 or gnl_DSMZ_unitig_0_quiver_consensus_5876815_5877762 | -
Glycolate oxidase | Glycolate + Ubiquinone-8 -> Glyoxalate + Ubiquinol-8 | cytosol | 1.1.99.14 | gnl_DSMZ_unitig_0_quiver_consensus_4374407_4375903 and gnl_DSMZ_unitig_0_quiver_consensus_4375921_4376967 and gnl_DSMZ_unitig_0_quiver_consensus_4376974_4378188 | -
Glycolate:(FAD) 2-oxidoreductase | H+ + FAD + Glycolate -> Glyoxalate + FADH2 | cytosol | 1.1.99.14 | gnl_DSMZ_unitig_0_quiver_consensus_4374407_4375903 and gnl_DSMZ_unitig_0_quiver_consensus_4375921_4376967 and gnl_DSMZ_unitig_0_quiver_consensus_4376974_4378188 | -
D-Glycerate:NAD+ 2-oxidoreductase | NAD + Glycerate <-> H+ + NADH + Hydroxypyruvate | cytosol | 1.1.1.26 | gnl_DSMZ_unitig_0_quiver_consensus_1137549_1136587 or gnl_DSMZ_unitig_0_quiver_consensus_2787574_2786663 or gnl_DSMZ_unitig_0_quiver_consensus_3906956_3907873 or gnl_DSMZ_unitig_0_quiver_consensus_5876815_5877762 | -
ATP:(R)-glycerate 3-phosphotransferase | ATP + Glycerate -> H+ + ADP + 3-Phosphoglycerate | cytosol | 2.7.1.31 | gnl_DSMZ_unitig_0_quiver_consensus_3936445_3935327 | -
ATP:(R)-glycerate 2-phosphotransferase | ATP + Glycerate -> H+ + ADP + 2-Phospho-D-glycerate | cytosol | 2.7.1.31 | gnl_DSMZ_unitig_0_quiver_consensus_1863916_1862669 or gnl_DSMZ_unitig_0_quiver_consensus_3936445_3935327 | -
5,10-Methylenetetrahydrofolate:glycine hydroxymethyltransferase | H2O + Glycine + 5-10-Methylenetetrahydrofolate <-> L-Serine + Tetrahydrofolate | cytosol | 2.1.2.1 | gnl_DSMZ_unitig_0_quiver_consensus_3557862_3559133 or gnl_DSMZ_unitig_0_quiver_consensus_6111511_6112755 or gnl_DSMZ_unitig_0_quiver_consensus_6486741_6485491 | -
5,10-methylenetetrahydromethanopterin:glycine hydroxymethyltransferase | L-Serine + H4MPT -> H2O + Glycine + 5,10-Methylenetetrahydromethanopterin | cytosol | 2.1.2.1 | gnl_DSMZ_unitig_0_quiver_consensus_3557862_3559133 or gnl_DSMZ_unitig_0_quiver_consensus_6111511_6112755 or gnl_DSMZ_unitig_0_quiver_consensus_6486741_6485491 | -